iEC1364_W_unique_geranyl (ivanmm25/FLYCOP_tools), a genome-scale metabolic model of an organism or community that the file does not name: subsystems with one or two reactions
The model file names no subsystems; reactions are grouped by the subsystem or pathway that their identifiers have in BiGG, VMH, KEGG or MetaCyc, so a group may be only a fragment of its pathway.

- CoA + 3-Oxoadipyl-CoA -> Acetyl-CoA + Succinyl-CoA in the cytosol. 3-oxoadipyl-CoA thiolase (EC 2.3.1.16, 2.3.1.174), encoded by ECW_m1531.
Subsystem: Benzoate degradation

- Trans-Aconitate <-> Cis-Aconitate in the cytosol. Aconitate isomerase (spontaneous) (EC 5.3.3.7), spontaneous (no gene).
- S-Adenosyl-L-methionine + Trans-Aconitate -> S-Adenosyl-L-homocysteine + E-3-carboxy-2-pentenedioate 6-methyl ester in the cytosol. Trans-aconitate methyltransferase (EC 2.1.1.144), encoded by ECW_m1648.
Subsystem: Alternate Carbon

- 2 Hydrogen peroxide -> 2 H2O + O2 in the cytosol. Catalase (EC 1.11.1.21, 1.11.1.6), encoded by ECW_m1901 or ECW_m4299. Closed in the default model.
- 2 H+ + 2 Superoxide anion -> O2 + Hydrogen peroxide in the cytosol. Superoxide dismutase (EC 1.15.1.1), encoded by ECW_m4217 or ECW_m1823. Closed in the default model.
Subsystem: ROS Detoxification

- H2O + NAD+ + Betaine aldehyde -> NADH + 2 H+ + Glycine betaine in the cytosol. Betaine-aldehyde dehydrogenase (EC 1.2.1.8), encoded by ECW_m0386.
Subsystem: Glycine, serine and threonine metabolism

- H2O + NADP+ + Betaine aldehyde -> 2 H+ + NADPH + Glycine betaine in the cytosol. Betaine-aldehyde dehydrogenase (EC 1.2.1.8), encoded by ECW_m0386.
Subsystem: Alternate Carbon and Nitrogen source, Amines and Polyamines Metabolism

- NAD+ + Choline -> NADH + H+ + Betaine aldehyde in the cytosol. Choline dehydrogenase (EC 1.1.1, 1.1.1.1), encoded by ECW_m0385.
Subsystem: Other Amino Acid Metabolism

- NADPH + 2 Flavodoxin semi oxidized -> NADP+ + H+ + 2 Flavodoxin reduced in the cytosol. Flavodoxin reductase (NADPH), encoded by (ECW_m0737 and ECW_m4276) or (ECW_m3148 and ECW_m4276).
Subsystem: Iron uptake and metabolism

- Thiosulfate + Hydrogen cyanide -> H+ + Sulfite + Thiocyanate in the cytosol. Cyanide sulfurtransferase (EC 2.8.1.1), encoded by ECW_m3682.
Subsystem: Sulfite metabolism

- 2 Reduced glutathione + Hydrogen peroxide -> 2 H2O + Oxidized glutathione in the cytosol. Glutathione peridoxase (EC 1.11.1.9), encoded by ECW_m1879.
Subsystem: Glutathione metabolism

- H2O + CO2 <-> H+ + Bicarbonate in the cytosol. HCO3 equilibration reaction (EC 4.2.1.1), encoded by ECW_m0123 or ECW_m0417.
Subsystem: Butanoate metabolism

- H2O + ATP + Selenide -> Phosphate + AMP + Selenophosphate in the cytosol. Selenophosphate synthase (EC 2.7.9.3), encoded by ECW_m1933.
Subsystem: Selenoamino acid metabolism

- Hydrogen peroxide + Reduced thioredoxin -> 2 H2O + Oxidized thioredoxin in the cytosol. Hydrogen peroxide reductase (thioredoxin) (EC 1.11.1.15, 1.11.1.16), encoded by (ECW_m2703 and ECW_m4079) or (ECW_m2703 and ECW_m2811) or ECW_m1879.
Subsystem: Cofactor and Prosthetic Group Metabolism

- 2 H2O + O2 + Urate -> CO2 + Hydrogen peroxide + Allantoin in the cytosol. Uricase (EC 1.7.3.3), no gene assigned.
Subsystem: Nucleotides and nucleic acids

- O2 + Hydrogen + Phenylacetyl-CoA -> 1,2-Dihydroxy-1,2-dihydrophenylacetyl-CoA in the cytosol. Phenylacetyl-CoA oxygenase/reductase, encoded by (ECW_m1522 and ECW_m1523 and ECW_m1524 and ECW_m1525 and ECW_m1526) or (ECW_m1522 and ECW_m1523 and ECW_m1524 and ECW_m1525).
Subsystem: Phenylalanine metabolism

- 2 H2O + CoA + 1,2-Dihydroxy-1,2-dihydrophenylacetyl-CoA -> Acetyl-CoA + H+ + (3S)-3-Hydroxyadipyl-CoA + Hydrogen in the cytosol. 1,2-Dihydroxy-1,2-dihydrophenylacetyl-CoA Hydratase/Isomerase/Ketothiolase complex, encoded by ECW_m1521 and ECW_m1528 and ECW_m1531.
Subsystem: Phenylacetyl-CoA pathway

- O2 + 3-4-Dihydroxyphenylacetate -> H+ + 2-Hydroxy-5-carboxymethylmuconate-Semialdehyde in the cytosol. 3 4 dihydroxyphenylacetate 2 3 dioxygenase (EC 1.13.11.15), encoded by ECW_m4711.
Subsystem: 4 hydroxyphenylacetate catabolism

- UDP-N-acetyl-D-glucosamine -> UDP-N-acetyl-D-galactosamine in the cytosol. UDP-N-acetylglucosamine 4-epimerase (EC 5.1.3.2, 5.1.3.7), encoded by ECW_m2193.
Subsystem: Aminosugar metabolism